One subsystem of NL_bin_34_pep (JianfengLiu1/Biohydrogen_GEMs_iMeta), a genome-scale metabolic model of an organism or community that the file does not name: 61 reactions and 30 genes.
The model file names no subsystems; reactions are grouped by the subsystem or pathway that their identifiers have in BiGG, VMH, KEGG or MetaCyc, so a group may be only a fragment of its pathway.

- 3 AMP [extracellular space] + H+ [extracellular space] => 3 AMP [cytosol] + H+ [cytosol]. 3  AMP transport inout via proton symport, no gene assigned.
- 3 CMP [extracellular space] + H+ [extracellular space] => 3 CMP [cytosol] + H+ [cytosol]. 3  CMP transport in via proton symport, no gene assigned.
- 3 UMP [extracellular space] + H+ [extracellular space] => 3 UMP [cytosol] + H+ [cytosol]. 3  UMP transport in via proton symport, no gene assigned.
- N-Acetyl-D-mannosamine [extracellular space] + H+ [extracellular space] => N-Acetyl-D-mannosamine [cytosol] + H+ [cytosol]. N acetyl D mannosamine proton symport, no gene assigned.
- L-Alanine [extracellular space] + ATP [cytosol] + H2O [cytosol] => ADP [cytosol] + L-Alanine [cytosol] + H+ [cytosol] + Phosphate [cytosol]. L-alanine transport via ABC system, encoded by NL_bin_34_GM001746.
- L-Arabinose [extracellular space] + H+ [extracellular space] => L-Arabinose [cytosol] + H+ [cytosol]. L-arabinose transport via proton symport, no gene assigned.
- L-Aspartate [extracellular space] + ATP [cytosol] + H2O [cytosol] => ADP [cytosol] + L-Aspartate [cytosol] + H+ [cytosol] + Phosphate [cytosol]. L-aspartate transport via ABC system (EC 3.6.3.21), encoded by NL_bin_34_GM001746.
- L-Aspartate [extracellular space] + H+ [extracellular space] => L-Aspartate [cytosol] + H+ [cytosol]. L aspartate reversible transport via proton symport, encoded by NL_bin_34_GM002267.
- ATP [cytosol] + Cellobiose [extracellular space] + H2O [cytosol] => ADP [cytosol] + Cellobiose [cytosol] + H+ [cytosol] + Phosphate [cytosol]. Cellobiose transport via ATP transporter, encoded by NL_bin_34_GM000472.
- Cytosine [extracellular space] + H+ [extracellular space] => Cytosine [cytosol] + H+ [cytosol]. Cytosine transport in via proton symport, no gene assigned.
- ATP [cytosol] + L-Cysteine [extracellular space] + H2O [cytosol] => ADP [cytosol] + L-Cysteine [cytosol] + H+ [cytosol] + Phosphate [cytosol]. L-cysteine transport via ABC system (EC 3.6.3.21), encoded by NL_bin_34_GM001746.
- Chloride [extracellular space] <=> Chloride [cytosol]. Major Facilitator(MFS) TCDB:2.A.1.14.6, encoded by NL_bin_34_GM001818.
- ATP [cytosol] + Cys Gly [extracellular space] + H2O [cytosol] => ADP [cytosol] + Cys Gly [cytosol] + H+ [cytosol] + Phosphate [cytosol]. Dipeptide transport via ABC system  cgly, encoded by NL_bin_34_GM000472 or NL_bin_34_GM001287.
- ATP [cytosol] + Fe2+ [extracellular space] + H2O [cytosol] => ADP [cytosol] + Fe2+ [cytosol] + H+ [cytosol] + Phosphate [cytosol]. Iron (II) transport via ABC system, encoded by NL_bin_34_GM000861 or NL_bin_34_GM001953.
- ATP [cytosol] + Iron (Fe3+) [extracellular space] + H2O [cytosol] => ADP [cytosol] + Iron (Fe3+) [cytosol] + H+ [cytosol] + Phosphate [cytosol]. Iron (III) transport via ABC system (EC 3.6.3.30), encoded by NL_bin_34_GM001746 or NL_bin_34_GM001975.
- ATP [cytosol] + 2 Citrate [extracellular space] + Iron (Fe3+) [extracellular space] + H2O [cytosol] => ADP [cytosol] + 2 Citrate [cytosol] + Iron (Fe3+) [cytosol] + H+ [cytosol] + Phosphate [cytosol]. Iron  III  dicitrate transport via ABC system, encoded by NL_bin_34_GM000860.
- D-Fructose [extracellular space] + Phosphoenolpyruvate [cytosol] => D-Fructose 1-phosphate [cytosol] + Pyruvate [cytosol]. D-fructose transport via PEP:Pyr PTS, no gene assigned.
- Galactitol [extracellular space] + Phosphoenolpyruvate [cytosol] => Galactitol 1-phosphate [cytosol] + Pyruvate [cytosol]. Galactitol transport via PEP:Pyr PTS, no gene assigned.
- D-Galactose [extracellular space] + H+ [extracellular space] => D-Galactose [cytosol] + H+ [cytosol]. D galactose transport in via proton symport, encoded by NL_bin_34_GM000612.
- D-Gluconate [extracellular space] + H+ [extracellular space] => D-Gluconate [cytosol] + H+ [cytosol]. D-gluconate transport via proton symport, reversible, encoded by NL_bin_34_GM000211.
- ATP [cytosol] + L-Glutamine [extracellular space] + H2O [cytosol] => ADP [cytosol] + L-Glutamine [cytosol] + H+ [cytosol] + Phosphate [cytosol]. L-glutamine transport via ABC system (EC 3.6.3.21), encoded by NL_bin_34_GM001746 or NL_bin_34_GM001926 or NL_bin_34_GM002176.
- ATP [cytosol] + Beta-1,3/1,4-glucan (Barley, n=6, Glc beta1->3,4 Glc) [extracellular space] + H2O [cytosol] => ADP [cytosol] + Beta-1,3/1,4-glucan (Barley, n=6, Glc beta1->3,4 Glc) [cytosol] + H+ [cytosol] + Phosphate [cytosol]. Glucan transport via ATP transporter, no gene assigned.
- ATP [cytosol] + Beta-1,3/1,4-glucan (Barley, n=4, Glc beta1->3,4 Glc) [extracellular space] + H2O [cytosol] => ADP [cytosol] + Beta-1,3/1,4-glucan (Barley, n=4, Glc beta1->3,4 Glc) [cytosol] + H+ [cytosol] + Phosphate [cytosol]. Glucan transport via ATP transporter, no gene assigned.
- ATP [cytosol] + L-Glutamate [extracellular space] + H2O [cytosol] => ADP [cytosol] + L-Glutamate [cytosol] + H+ [cytosol] + Phosphate [cytosol]. L-glutamate transport via ABC system (EC 3.6.3.21), encoded by NL_bin_34_GM001746.
- ATP [cytosol] + Reduced glutathione [extracellular space] + H2O [cytosol] => ADP [cytosol] + Reduced glutathione [cytosol] + H+ [cytosol] + Phosphate [cytosol]. Glutathione transport, encoded by NL_bin_34_GM000471 or NL_bin_34_GM001746.
- Hydrogen sulfide [cytosol] <=> Hydrogen sulfide [extracellular space]. H2s transport (diffusion), spontaneous (no gene).
- ATP [cytosol] + H2O [cytosol] + L-Histidine [extracellular space] => ADP [cytosol] + H+ [cytosol] + L-Histidine [cytosol] + Phosphate [cytosol]. L-histidine transport via ABC system (EC 3.6.3.21), encoded by NL_bin_34_GM001746.
- ATP [cytosol] + H2O [cytosol] + L-Isoleucine [extracellular space] => ADP [cytosol] + H+ [cytosol] + L-Isoleucine [cytosol] + Phosphate [cytosol]. L-isoleucine transport via ABC system, encoded by NL_bin_34_GM001746.
- ATP [cytosol] + H2O [cytosol] + Lactose [extracellular space] => ADP [cytosol] + H+ [cytosol] + Lactose [cytosol] + Phosphate [cytosol]. Lactose transport via ABC system (import), encoded by NL_bin_34_GM000472.
- ATP [cytosol] + H2O [cytosol] + L-Leucine [extracellular space] => ADP [cytosol] + H+ [cytosol] + L-Leucine [cytosol] + Phosphate [cytosol]. L-leucine transport via ABC system, encoded by NL_bin_34_GM001746.
- H+ [extracellular space] + Lipoate [extracellular space] => H+ [cytosol] + Lipoate [cytosol]. Lipoate transport via proton symport, encoded by NL_bin_34_GM000750.
- ATP [cytosol] + H2O [cytosol] + Laminaribiose [extracellular space] => ADP [cytosol] + H+ [cytosol] + Laminaribiose [cytosol] + Phosphate [cytosol]. Laminoribiose transport via ABC-transporter, no gene assigned.
- ATP [cytosol] + H2O [cytosol] + D-Methionine [extracellular space] => ADP [cytosol] + H+ [cytosol] + D-Methionine [cytosol] + Phosphate [cytosol]. D-methionine transport via ABC system, encoded by NL_bin_34_GM001746 or NL_bin_34_GM001975 or NL_bin_34_GM002176.
- ATP [cytosol] + H2O [cytosol] + L-Methionine [extracellular space] => ADP [cytosol] + H+ [cytosol] + L-Methionine [cytosol] + Phosphate [cytosol]. L-methionine transport via ABC system, encoded by NL_bin_34_GM001746 or NL_bin_34_GM001975 or NL_bin_34_GM002176.
- Magnesium [cytosol] <=> Magnesium [extracellular space]. Magnesium transport in/out via permease (no H+), encoded by NL_bin_34_GM000577 or NL_bin_34_GM000712.
- ATP [cytosol] + H2O [cytosol] + Manganese [extracellular space] => ADP [cytosol] + H+ [cytosol] + Manganese [cytosol] + Phosphate [cytosol]. Manganese transport via ABC system (EC 3.6.3.35), encoded by NL_bin_34_GM001473 or NL_bin_34_GM001975.
- 4 H+ [cytosol] + Sodium [cytosol] + NADH [cytosol] + Ubiquinone-8 [cytosol] => 3 H+ [periplasm] + Sodium [periplasm] + NAD+ [cytosol] + Ubiquinol-8 [cytosol]. NADH: quinone oxidoreductas, NQR-type, encoded by NL_bin_34_GM001360 and NL_bin_34_GM001362 and NL_bin_34_GM001364 and NL_bin_34_GM001365 and NL_bin_34_GM001366.
- ATP [cytosol] + H2O [cytosol] + Nickel [extracellular space] => ADP [cytosol] + H+ [cytosol] + Nickel [cytosol] + Phosphate [cytosol]. Nickel transport via ABC system (EC 3.6.3.24), encoded by NL_bin_34_GM000469 or NL_bin_34_GM002176.
- H2O [cytosol] + Sodium [cytosol] + Diphosphate [cytosol] => H+ [cytosol] + Sodium [extracellular space] + 2 Phosphate [cytosol]. Inorganic diphosphatase (sodium translocation), encoded by NL_bin_34_GM001059.
- ATP [cytosol] + H2O [cytosol] + L-Proline [extracellular space] => ADP [cytosol] + H+ [cytosol] + Phosphate [cytosol] + L-Proline [cytosol]. L-proline transport via ABC system, encoded by NL_bin_34_GM001433 or NL_bin_34_GM001746.
- ATP [cytosol] + H2O [cytosol] + L-Rhamnose [extracellular space] => ADP [cytosol] + H+ [cytosol] + Phosphate [cytosol] + L-Rhamnose [cytosol]. L-rhamnose transport (ATP-dependent), encoded by NL_bin_34_GM000472.
- ATP [cytosol] + H2O [cytosol] + Iron bound extracellular staphyloferrin A [extracellular space] => ADP [cytosol] + Fe2+ [cytosol] + H+ [cytosol] + Phosphate [cytosol] + Staphyloferrin A [cytosol]. Siderophore Mediated Iron Acquisition: Staphyloferrin B transport via ABC, encoded by NL_bin_34_GM000861.
- ATP [cytosol] + H2O [cytosol] + Staphyloferrin A [cytosol] => ADP [cytosol] + H+ [cytosol] + Phosphate [cytosol] + Staphyloferrin A [extracellular space]. Siderophore Mediated Iron Acquisition: Staphyloferrin A export, encoded by NL_bin_34_GM000861.
- Sulfur [extracellular space] <=> Sulfur [cytosol]. Sulfur diffusion, spontaneous (no gene).
- ATP [cytosol] + H2O [cytosol] + L-Valine [extracellular space] => ADP [cytosol] + H+ [cytosol] + Phosphate [cytosol] + L-Valine [cytosol]. L-valine transport via ABC system, encoded by NL_bin_34_GM001746.
- ATP [cytosol] + H2O [cytosol] + Xylotriose [extracellular space] => ADP [cytosol] + H+ [cytosol] + Phosphate [cytosol] + Xylotriose [cytosol]. Xylotriose ABC transport, no gene assigned.
- ATP [cytosol] + H2O [cytosol] + Xylan (4 backbone units, 1 glcur side chain) [extracellular space] => ADP [cytosol] + H+ [cytosol] + Phosphate [cytosol] + Xylan (4 backbone units, 1 glcur side chain) [cytosol]. Oligo-xylan ABC transport, encoded by NL_bin_34_GM000472.
- ATP [cytosol] + H2O [cytosol] + Xylobiose [extracellular space] => ADP [cytosol] + H+ [cytosol] + Phosphate [cytosol] + Xylobiose [cytosol]. Xylobiose ABC transport, no gene assigned.
- ATP [cytosol] + H2O [cytosol] + D-Xylose [extracellular space] => ADP [cytosol] + H+ [cytosol] + Phosphate [cytosol] + D-Xylose [cytosol]. D-xylose transport via ABC system, encoded by NL_bin_34_GM000472.
- R Acetoin [extracellular space] + ATP [cytosol] + H2O [cytosol] => R Acetoin [cytosol] + ADP [cytosol] + H+ [cytosol] + Phosphate [cytosol]. Acetoin transport via ABC system, encoded by NL_bin_34_GM001563 or NL_bin_34_GM002260.
- R Acetoin [cytosol] + ATP [cytosol] + H2O [cytosol] => R Acetoin [extracellular space] + ADP [cytosol] + H+ [cytosol] + Phosphate [cytosol]. Acetoin efflux  via ABC system, encoded by NL_bin_34_GM001563.
- Co2+ [cytosol] <=> Co2+ [extracellular space]. Cobalt (Co+2) transport via diffusion (extracellular to cytoplasm), encoded by NL_bin_34_GM000577.
- ATP [cytosol] + Co2+ [extracellular space] + H2O [cytosol] => ADP [cytosol] + Co2+ [cytosol] + H+ [cytosol] + Phosphate [cytosol]. Cobalt transport via ABC system, encoded by NL_bin_34_GM000469 or NL_bin_34_GM001975.
- ATP [cytosol] + Copper [extracellular space] + H2O [cytosol] => ADP [cytosol] + Copper [cytosol] + H+ [cytosol] + Phosphate [cytosol]. Copper transport via ABC system (EC 3.6.3.4), encoded by NL_bin_34_GM001067.
- ATP [cytosol] + Copper [cytosol] + H2O [cytosol] => ADP [cytosol] + Copper [extracellular space] + H+ [cytosol] + Phosphate [cytosol]. Copper export via ATPase (EC 3.6.3.4), encoded by NL_bin_34_GM001067.
- H+ [extracellular space] + Potassium [extracellular space] + Zinc [cytosol] => H+ [cytosol] + Potassium [cytosol] + Zinc [extracellular space]. Zinc transport out via antiport, encoded by NL_bin_34_GM000639.
- ATP [cytosol] + H2O [cytosol] + Zinc [extracellular space] => ADP [cytosol] + H+ [cytosol] + Phosphate [cytosol] + Zinc [cytosol]. Zinc transport via ABC system (EC 3.6.3.5), encoded by NL_bin_34_GM000469 or NL_bin_34_GM001975.
Boundary reactions, extracellular space, both ways: Methanethiol; Dihydroxyacetone.
Boundary reactions, cytosol, both ways: Indole 3 acetaldehyde.
Boundary reactions, extracellular space, leaves the system: Folate.

Genes: NL_bin_34_GM001563, NL_bin_34_GM002260, NL_bin_34_GM001746, NL_bin_34_GM002267, NL_bin_34_GM000472, NL_bin_34_GM000577, NL_bin_34_GM000469, NL_bin_34_GM001975, NL_bin_34_GM001818, NL_bin_34_GM001067, NL_bin_34_GM001287, NL_bin_34_GM000861, NL_bin_34_GM001953, NL_bin_34_GM000860, NL_bin_34_GM000612, NL_bin_34_GM000211, NL_bin_34_GM001926, NL_bin_34_GM002176, NL_bin_34_GM000471, NL_bin_34_GM000750, NL_bin_34_GM000712, NL_bin_34_GM001473, NL_bin_34_GM001360, NL_bin_34_GM001362, NL_bin_34_GM001364, NL_bin_34_GM001365, NL_bin_34_GM001366, NL_bin_34_GM001059, NL_bin_34_GM001433, NL_bin_34_GM000639

Subsystem: Transport